AGORA2 Staphylococcus aureus subsp aureus IS 55: Propanoate metabolism
Organism: Staphylococcus aureus subsp aureus IS 55
5 reactions and 7 genes.

- Acetoacetate + ATP + Coenzyme A => Acetoacetyl-CoA + AMP + Diphosphate in the cytosol. Acetoacetyl Coenzyme A:Acetate Coa-Transferase (EC 6.2.1.16), encoded by (IS55_1382 or IS55_0274 or IS55_0220) and unknown gene. Rhea 16120; KEGG R01357; MetaNetX MNXR95136.
- 2-Oxobutanoate + Coenzyme A => Formate + Propanoyl-CoA in the cytosol. 2-Oxobutanoate formate lyase (EC 2.3.1.54), encoded by IS55_0229. MetaNetX MNXR3938.
- hydrogenphosphate + Propanoyl-CoA => Coenzyme A + Propanoyl phosphate in the cytosol. Phosphate acetyltransferase (EC 2.3.1.8), encoded by IS55_1368. MetaNetX MNXR4501.
- ADP + Propanoyl phosphate <=> ATP + Propionate in the cytosol. Propionate kinase (EC 2.7.2.1), encoded by IS55_1911. MetaNetX MNXR4375.
- ATP + Coenzyme A + Propionate => ADP + hydrogenphosphate + Propanoyl-CoA in the cytosol. Acetate Coenzyme A Ligase (ADP-Forming) (EC 6.2.1.13), encoded by unknown gene and IS55_1933. MetaNetX MNXR95221.

Genes: IS55_1382, IS55_0274, IS55_0220, IS55_1933, IS55_0229, IS55_1911, IS55_1368